Lactobacillus crispatus JV-V01 (Tjmoutinho/Lactobacillus): Riboflavin metabolism
Organism: Lactobacillus crispatus
8 reactions and 5 genes.
The model file names no subsystems; reactions are grouped by the subsystem or pathway that their identifiers have in BiGG, VMH, KEGG or MetaCyc, so a group may be only a fragment of its pathway.

reaction | equation | compartment | EC | gene rule | PMID
D-ribulose 5-phosphate formate-lyase (L-3,4-dihydroxybutan-2-one 4-phosphate-forming) | D-Ribulose5-phosphate => Formate + H+ + 3-4-dihydroxy-2-butanone4-phosphate | cytosol | 4.1.99.12 | 491076_._4_._peg_._403 and 491076_._4_._peg_._403 | -
5-amino-6-(D-ribitylamino)uracil butanedionetransferase | 4--1-D-Ribitylamino-5-aminouracil + 3-4-dihydroxy-2-butanone4-phosphate <=> 2 H2O + Phosphate + H+ + 6-7-Dimethyl-8--1-D-ribityllumazine | cytosol | 2.5.1.78 | 491076_._4_._peg_._402 | -
6,7-Dimethyl-8-(1-D-ribityl)lumazine:6,7-dimethyl-8-(1-D-ribityl)lumazine 2,3-butanediyltransferase | H+ + 2 6-7-Dimethyl-8--1-D-ribityllumazine => Riboflavin + 4--1-D-Ribitylamino-5-aminouracil | cytosol | 2.5.1.9 | 491076_._4_._peg_._404 | -
ATP:riboflavin 5'-phosphotransferase | ATP + Riboflavin <=> ADP + FMN + H+ | cytosol | 2.7.1.26 | 491076_._4_._peg_._852 and 491076_._4_._peg_._852 | -
ATP:FMN adenylyltransferase | ATP + FMN => PPi + FAD | cytosol | 2.7.7.2 | 491076_._4_._peg_._852 and 491076_._4_._peg_._852 | -
GTP 7,8-8,9-dihydrolase (diphosphate-forming) | 3 H2O + GTP => PPi + Formate + 3 H+ + 2,5-Diamino-6-(5'-phosphoribosylamino)-4-pyrimidineone | cytosol | 3.5.4.25 | 491076_._4_._peg_._403 | -
2,5-Diamino-6-hydroxy-4-(5-phosphoribosylamino)-pyrimidine 2-aminohydrolase | H2O + H+ + 2,5-Diamino-6-(5'-phosphoribosylamino)-4-pyrimidineone => NH3 + 5-Amino-6--5-phosphoribosylaminouracil | cytosol | 3.5.4.26 | 491076_._4_._peg_._405 and 491076_._4_._peg_._405 | -
5-amino-6-(5-phosphoribitylamino)uracil:NADP+ 1'-oxidoreductase | NADP + 5-Amino-6--5-phosphoribitylaminouracil <=> NADPH + H+ + 5-Amino-6--5-phosphoribosylaminouracil | cytosol | 1.1.1.193 | 491076_._4_._peg_._405 or 491076_._4_._peg_._405 | -